One subsystem of Tepidimicrobiaceae_MAG_09_testmultiplegenomes (TheMEMOLab/SalmonMicrobialGenomeAtlas_SMGA), a genome-scale metabolic model of an organism or community that the file does not name: 3 reactions and 3 genes.

reaction | equation | compartment | EC | gene rule | PMID
D-Fructose 1-Phosphate D-Glyceraldehyde-3-Phosphate-Lyase | D-Fructose 1-phosphate <=> Dihydroxyacetone phosphate + D-Glyceraldehyde | cytosol | 4.1.2.13 | Tepidimicrobiaceae_MAG_09__testmultiplegenomes.RAST.CDS.1647 | -
Phosphomannomutase | D-Mannose 1-phosphate <=> D-Mannose 6-phosphate | cytosol | 5.4.2.8 | Tepidimicrobiaceae_MAG_09__testmultiplegenomes.RAST.CDS.2142 | -
sorbitol-6-phosphate dehydrogenase | NAD+ + D-Sorbitol 6-phosphate <=> D-Fructose 6-phosphate + H+ + NADH | cytosol | 1.1.1.140 | Tepidimicrobiaceae_MAG_09__testmultiplegenomes.RAST.CDS.887 | -

Genes: Tepidimicrobiaceae_MAG_09__testmultiplegenomes.RAST.CDS.1647, Tepidimicrobiaceae_MAG_09__testmultiplegenomes.RAST.CDS.2142, Tepidimicrobiaceae_MAG_09__testmultiplegenomes.RAST.CDS.887

Subsystem: Fructose and mannose metabolism